Human_S_4_DEF (opencobra/cobratoolbox): Glutamate metabolism
Organism: Homo sapiens
12 reactions.

1. L-alanine transaminase (ALATA_L), EC 2.6.1.2
   2-Oxoglutarate + ala-L(c) <=> glu-L(c) + Pyruvate  (cytosol)

2. Glutamine synthetase (GLNS), EC 6.3.1.2
   ATP + glu-L(c) + Ammonium => ADP + gln-L(c) + H+ + Phosphate  (cytosol)

3. Glutamate Decarboxylase (GLUDC), EC 4.1.1.15
   glu-L(c) + H+ => 4-Aminobutanoate + CO2  (cytosol)

4. Carbamoyl-phosphate synthase (ammonia) (mitochondria (CBPSam), EC 6.3.4.16, 6.3.5.5
   2 ATP + Bicarbonate + Ammonium => 2 ADP + Carbamoyl phosphate + 2 H+ + Phosphate  (mitochondrion)

5. Glutaminase (mitochondrial) (GLUNm), EC 1.4.1.13, 1.4.7.1, 3.5.1.2
   gln-L(m) + H2O => glu-L(m) + Ammonium  (mitochondrion)

6. 4-aminobutyrate transaminase, reversible (mitochondrial) (ABTArm), EC 2.6.1.19
   4-Aminobutanoate + 2-Oxoglutarate <=> glu-L(m) + Succinic semialdehyde  (mitochondrion)

7. GLUDxm
   glu-L(m) + H2O + Nicotinamide adenine dinucleotide <=> 2-Oxoglutarate + H+ + Nicotinamide adenine dinucleotide - reduced + Ammonium  (mitochondrion)

8. Glutamate dehydrogenase (NADP), mitochondrial (GLUDym), EC 1.4.1.13, 1.4.1.3, 1.4.1.4
   glu-L(m) + H2O + Nicotinamide adenine dinucleotide phosphate <=> 2-Oxoglutarate + H+ + Nicotinamide adenine dinucleotide phosphate - reduced + Ammonium  (mitochondrion)

9. Succinate-semialdehyde:NAD+ oxidoreductase, mitochondria (SSALxm), EC 1.2.1.16, 1.2.1.24
   H2O + Nicotinamide adenine dinucleotide + Succinic semialdehyde => 2 H+ + Nicotinamide adenine dinucleotide - reduced + Succinate  (mitochondrion)

10. GTHO
   Oxidized glutathione + H+ + Nicotinamide adenine dinucleotide phosphate - reduced => 2 Reduced glutathione + Nicotinamide adenine dinucleotide phosphate  (cytosol)

11. Glutathione oxidoreductase (GTHOm), EC 1.8.1.7
   Oxidized glutathione + H+ + Nicotinamide adenine dinucleotide phosphate - reduced => 2 Reduced glutathione + Nicotinamide adenine dinucleotide phosphate  (mitochondrion)

12. 1 pyrroline 5 carboxylate dehydrogenase  mitochondrial (P5CDm), EC 1.2.1.88, 1.5.1.12
   1-Pyrroline-5-carboxylate + 2 H2O + Nicotinamide adenine dinucleotide => glu-L(m) + H+ + Nicotinamide adenine dinucleotide - reduced  (mitochondrion)